One subsystem of SRR22360834_bin.7 (ParkinsonLab/Chicken_microbiome), a genome-scale metabolic model of an organism or community that the file does not name: 4 reactions and 1 gene.

reaction | equation | compartment | EC | gene rule | PMID
D-glucose-6-phosphate aldose-ketose-isomerase | D-glucose-6-phosphate ⇌ D-fructose-6-phosphate | cytosol | 5.3.1.9 | k141_25388_1694_435 | -
beta-D-Glucose 6-phosphate ketol-isomerase | beta-D-Glucose 6-phosphate ⇌ D-fructose-6-phosphate | cytosol | 5.3.1.9 | k141_25388_1694_435 | -
alpha-D-Glucose 6-phosphate ketol-isomerase | D-glucose-6-phosphate ⇌ beta-D-Glucose 6-phosphate | cytosol | 5.3.1.9 | k141_25388_1694_435 | -
alpha-D-Glucose 6-phosphate ketol-isomerase | 6-O-phosphonato-alpha-D-glucopyranose ⇌ 6-O-phosphonato-beta-D-fructofuranose | cytosol | 5.3.1.9 | k141_25388_1694_435 | -

Subsystem: sucrose degradation III (sucrose invertase)